Vancomycin resistance - Enterobacter roggenkampii 35734
KEGG pathway ecls01502
Organism: Enterobacter roggenkampii 35734 (Prokaryotes > Bacteria > Enterobacteria > Enterobacter)
Genes are placed on KEGG's reference pathway by orthology. The organism may not use every step.
Only part of this genome's gene assignments is listed here.
Class: Human Diseases > Drug resistance: antimicrobial

## Genes
- mraY (LI67_004630): phospho-N-acetylmuramoyl-pentapeptide-transferase [K01000; EC 2.7.8.13]
- alr (LI67_002485): alanine racemase [K01775; EC 5.1.1.1]
- LI67_012665: alanine racemase [K01775; EC 5.1.1.1]
- ddl (LI67_004655): D-alanine--D-alanine ligase [K01921; EC 6.3.2.4]
- LI67_005650: D-alanine--D-alanine ligase [K01921; EC 6.3.2.4]
- murF (LI67_004625): UDP-N-acetylmuramoyl-tripeptide--D-alanyl-D-alanine ligase [K01929; EC 6.3.2.10]
- murG (LI67_004645): UDP-diphospho-muramoylpentapeptide beta-N-acetylglucosaminyltransferase [K02563; EC 2.4.1.227]
- LI67_014295: D-alanyl-D-alanine dipeptidase [K08641; EC 3.4.13.22]
